One subsystem of bin47.mdl (vicru93/Community-scale-metabolic-modelling-in-AD), a genome-scale metabolic model of an organism or community that the file does not name: 13 reactions and 45 genes.
The model file names no subsystems; reactions are grouped by the subsystem or pathway that their identifiers have in BiGG, VMH, KEGG or MetaCyc, so a group may be only a fragment of its pathway.

- H2O + O2 + L-Aspartate => NH3 + H2O2 + Oxaloacetate in the cytosol. L-Aspartic acid:oxygen oxidoreductase (deaminating) (EC 1.4.3.16, 1.4.3.2), encoded by bin47.fa_assembly.RAST.CDS.2213_mRNA and bin47.fa_assembly.RAST.CDS.2213. Rhea 19028; KEGG R00357; MetaNetX MNXR96088.
- 2-Oxoglutarate + L-Aspartate <=> L-Glutamate + Oxaloacetate in the cytosol. L-Aspartate:2-oxoglutarate aminotransferase (EC 2.6.1.1), encoded by (bin47.fa_assembly.RAST.CDS.937 and bin47.fa_assembly.RAST.CDS.1487 and bin47.fa_assembly.RAST.CDS.270_mRNA and bin47.fa_assembly.RAST.CDS.333 and bin47.fa_assembly.RAST.CDS.1487_mRNA and bin47.fa_assembly.RAST.CDS.847 and bin47.fa_assembly.RAST.CDS.1472 and bin47.fa_assembly.RAST.CDS.1472_mRNA and bin47.fa_assembly.RAST.CDS.270 and bin47.fa_assembly.RAST.CDS.333_mRNA and bin47.fa_assembly.RAST.CDS.619 and bin47.fa_assembly.RAST.CDS.687 and bin47.fa_assembly.RAST.CDS.847_mRNA and bin47.fa_assembly.RAST.CDS.930 and bin47.fa_assembly.RAST.CDS.1935) or bin47.fa_assembly.RAST.CDS.619 or (bin47.fa_assembly.RAST.CDS.2459_mRNA and bin47.fa_assembly.RAST.CDS.2459 and bin47.fa_assembly.RAST.CDS.262 and bin47.fa_assembly.RAST.CDS.262_mRNA). Rhea 21827; KEGG R00355; MetaNetX MNXR96079.
- L-Glutamine + D-fructose-6-phosphate <=> L-Glutamate + D-Glucosamine phosphate in the cytosol. L-glutamine:D-fructose-6-phosphate isomerase (deaminating) (EC 2.6.1.16), encoded by bin47.fa_assembly.RAST.CDS.1186 and bin47.fa_assembly.RAST.CDS.1186_mRNA. Rhea 13238, 13240; KEGG R00768; MetaNetX MNXR138476.
- H2O + NAD + L-Glutamate <=> NADH + NH3 + 2-Oxoglutarate + H+ in the cytosol. L-Glutamate:NAD+ oxidoreductase (deaminating) (EC 1.4.1.3, 1.4.1.4, 1.4.1.2), encoded by bin47.fa_assembly.RAST.CDS.1364_mRNA and bin47.fa_assembly.RAST.CDS.1364. Rhea 15136; KEGG R00243; MetaNetX MNXR100085.
- H2O + NADP + L-Glutamate <=> NADPH + NH3 + 2-Oxoglutarate + H+ in the cytosol. L-Glutamate:NADP+ oxidoreductase (deaminating) (EC 1.4.1.3, 1.4.1.4), encoded by bin47.fa_assembly.RAST.CDS.1026_mRNA and bin47.fa_assembly.RAST.CDS.1026. Rhea 11615; KEGG R00248; MetaNetX MNXR100086.
- NADP + 2 L-Glutamate <=> NADPH + 2-Oxoglutarate + L-Glutamine + H+ in the cytosol. L-Glutamate:NADP+ oxidoreductase (transaminating) (EC 1.4.1.13), encoded by bin47.fa_assembly.RAST.CDS.1026_mRNA and bin47.fa_assembly.RAST.CDS.1026. Rhea 15504, 11613; KEGG R00114; MetaNetX MNXR100291.
- H2O + L-Glutamine => NH3 + L-Glutamate in the cytosol. L-Glutamine amidohydrolase (EC 3.5.1.2, 3.5.1.38, 6.3.5.4, 6.3.5.5), encoded by bin47.fa_assembly.RAST.CDS.125 and bin47.fa_assembly.RAST.CDS.125_mRNA. Rhea 15892, 15890; KEGG R00256; MetaNetX MNXR100030.
- ATP + NH3 + L-Glutamate => ADP + Phosphate + L-Glutamine + H+ in the cytosol. L-Glutamate:ammonia ligase (ADP-forming) (EC 6.3.1.2), encoded by (bin47.fa_assembly.RAST.CDS.438_mRNA and bin47.fa_assembly.RAST.CDS.438) or (bin47.fa_assembly.RAST.CDS.2284_mRNA and bin47.fa_assembly.RAST.CDS.2284). Rhea 16172; KEGG R00253; MetaNetX MNXR100024.
- L-Argininosuccinate <=> L-Arginine + Fumarate in the cytosol. 2-(Nomega-L-arginino)succinate arginine-lyase (fumarate-forming) (EC 4.3.2.1), encoded by bin47.fa_assembly.RAST.CDS.647 and bin47.fa_assembly.RAST.CDS.647_mRNA. Rhea 24023; KEGG R01086; MetaNetX MNXR95948.
- ATP + NH3 + L-Aspartate => PPi + AMP + 2 H+ + L-Asparagine in the cytosol. L-Aspartate:ammonia ligase (AMP-forming) (EC 6.3.1.1, 6.3.5.4), encoded by bin47.fa_assembly.RAST.CDS.2310_mRNA and bin47.fa_assembly.RAST.CDS.2310. Rhea 11373, 11375; KEGG R00483; MetaNetX MNXR96060.
- H2O + L-Asparagine => NH3 + L-Aspartate in the cytosol. L-Asparagine amidohydrolase (EC 3.5.1.38, 3.5.1.1), encoded by bin47.fa_assembly.RAST.CDS.2692_mRNA and bin47.fa_assembly.RAST.CDS.2692. Rhea 21019, 21017; KEGG R00485; MetaNetX MNXR96056.
- L-Aspartate <=> D-Aspartate in the cytosol. aspartate racemase (EC 5.1.1.13), encoded by bin47.fa_assembly.RAST.CDS.1036_mRNA and bin47.fa_assembly.RAST.CDS.1403 and bin47.fa_assembly.RAST.CDS.1403_mRNA and bin47.fa_assembly.RAST.CDS.1036. Rhea 14976; KEGG R00491; MetaNetX MNXR96097.
- ATP + L-Aspartate + Citrulline => PPi + AMP + 2 H+ + L-Argininosuccinate in the cytosol. L-Citrulline:L-aspartate ligase (AMP-forming) (EC 6.3.4.5), encoded by bin47.fa_assembly.RAST.CDS.648 and bin47.fa_assembly.RAST.CDS.648_mRNA. Rhea 10935, 10933; KEGG R01954; MetaNetX MNXR141914, MNXR95949.

Genes: bin47.fa_assembly.RAST.CDS.2213_mRNA, bin47.fa_assembly.RAST.CDS.2213, bin47.fa_assembly.RAST.CDS.647, bin47.fa_assembly.RAST.CDS.647_mRNA, bin47.fa_assembly.RAST.CDS.2310_mRNA, bin47.fa_assembly.RAST.CDS.2310, bin47.fa_assembly.RAST.CDS.1186, bin47.fa_assembly.RAST.CDS.1186_mRNA, bin47.fa_assembly.RAST.CDS.1364_mRNA, bin47.fa_assembly.RAST.CDS.1364, bin47.fa_assembly.RAST.CDS.1036_mRNA, bin47.fa_assembly.RAST.CDS.1403, bin47.fa_assembly.RAST.CDS.1403_mRNA, bin47.fa_assembly.RAST.CDS.1036, bin47.fa_assembly.RAST.CDS.438_mRNA, bin47.fa_assembly.RAST.CDS.438, bin47.fa_assembly.RAST.CDS.2284_mRNA, bin47.fa_assembly.RAST.CDS.2284, bin47.fa_assembly.RAST.CDS.125, bin47.fa_assembly.RAST.CDS.125_mRNA, bin47.fa_assembly.RAST.CDS.1026_mRNA, bin47.fa_assembly.RAST.CDS.1026, bin47.fa_assembly.RAST.CDS.937, bin47.fa_assembly.RAST.CDS.1487, bin47.fa_assembly.RAST.CDS.270_mRNA, bin47.fa_assembly.RAST.CDS.333, bin47.fa_assembly.RAST.CDS.1487_mRNA, bin47.fa_assembly.RAST.CDS.847, bin47.fa_assembly.RAST.CDS.1472, bin47.fa_assembly.RAST.CDS.1472_mRNA, bin47.fa_assembly.RAST.CDS.270, bin47.fa_assembly.RAST.CDS.333_mRNA, bin47.fa_assembly.RAST.CDS.619, bin47.fa_assembly.RAST.CDS.687, bin47.fa_assembly.RAST.CDS.847_mRNA, bin47.fa_assembly.RAST.CDS.930, bin47.fa_assembly.RAST.CDS.1935, bin47.fa_assembly.RAST.CDS.2459_mRNA, bin47.fa_assembly.RAST.CDS.2459, bin47.fa_assembly.RAST.CDS.262, bin47.fa_assembly.RAST.CDS.262_mRNA, bin47.fa_assembly.RAST.CDS.648, bin47.fa_assembly.RAST.CDS.648_mRNA, bin47.fa_assembly.RAST.CDS.2692_mRNA, bin47.fa_assembly.RAST.CDS.2692

Subsystem: Alanine, aspartate and glutamate metabolism